NbombycisCQ1 (maureencarey/paradigm): Purine metabolism
Organism: an organism or community that the file does not name
3 reactions and 2 genes.
The model file names no subsystems; reactions are grouped by the subsystem or pathway that their identifiers have in BiGG, VMH, KEGG or MetaCyc, so a group may be only a fragment of its pathway.

1. Nucleoside diphosphate kinase  ATPIDP, EC 2.7.4.6
   ATP + IDP -> ADP + ITP  (cytosol)
   Genes: NBO_8g0038-t26_1-p1

2. DGTP:pyruvate 2-O-phosphotransferase, cytosol, EC 2.7.1.40
   DGDP + H+ + Phosphoenolpyruvate -> DGTP + Pyruvate  (cytosol)
   Genes: NBO_503g0005-t26_1-p1

3. DATP:pyruvate O2-phosphotransferase Purine metabolism EC:2.7.1.40
   DADP + H+ + Phosphoenolpyruvate -> DATP + Pyruvate  (cytosol)